blankName (JBiaggi/GECKO): Alanine, aspartate and glutamate metabolism
Organism: Yarrowia lipolytica CLIB122
12 reactions and 10 genes.

1. 1-pyrroline-5-carboxylate dehydrogenase (12)
   1-pyrroline-5-carboxylate + 2 H2O + NAD => H+_p+1 + L-glutamate + NADH  (mitochondrion)
   Genes: YALI0B09647g

2. aspartate transaminase (217)
   2-oxoglutarate + L-aspartate <=> L-glutamate + oxaloacetate  (mitochondrion)
   Genes: YALI0B02178g or YALI0F29337g

3. L-alanine transaminase (674)
   2-oxoglutarate + L-alanine <=> pyruvate + L-glutamate  (mitochondrion)
   Genes: YALI0D06325g

4. alanine glyoxylate aminotransferase (156)
   L-alanine + glyoxylate => pyruvate + L-glycine  (cytoplasm)
   Genes: YALI0E16643g

5. aspartate transaminase (218)
   2-oxoglutarate + L-aspartate <=> L-glutamate + oxaloacetate  (peroxisome)
   Genes: YALI0B02178g or YALI0F29337g

6. asparagine synthase (glutamine-hydrolysing) (211)
   H2O + L-glutamine + ATP + L-aspartate => H+_p+1 + L-glutamate + AMP + diphosphate + L-asparagine  (cytoplasm)
   Genes: YALI0A13387g

7. glutamate dehydrogenase (NADP) (471)
   H+_p+1 + ammonium + NADPH + 2-oxoglutarate => H2O + NADP(+) + L-glutamate  (cytoplasm)
   Genes: YALI0F17820g

8. aspartate transaminase (216)
   2-oxoglutarate + L-aspartate <=> L-glutamate + oxaloacetate  (cytoplasm)
   Genes: YALI0B02178g or YALI0F29337g

9. glutamate dehydrogenase (NAD) (470)
   H2O + L-glutamate + NAD => H+_p+1 + ammonium + 2-oxoglutarate + NADH  (cytoplasm)
   Genes: YALI0E09603g

10. glutamate synthase (NADH2) (472)
   H+_p+1 + 2-oxoglutarate + NADH + L-glutamine => 2 L-glutamate + NAD  (cytoplasm)
   Genes: YALI0B19998g

11. glutamine synthetase (476)
   ammonium + L-glutamate + ATP => H+_p+1 + phosphate + L-glutamine + ADP  (cytoplasm)
   Genes: YALI0F00506g

12. glutaminase (475)
   H2O + L-glutamine => ammonium + L-glutamate  (cytoplasm)

Genes: YALI0B09647g, YALI0E16643g, YALI0A13387g, YALI0B02178g, YALI0F29337g, YALI0E09603g, YALI0F17820g, YALI0B19998g, YALI0F00506g, YALI0D06325g